Cardiolipin Biosynthesis CL(16:0/i-16:0/18:0/i-20:0) (SMP0566928)

Organism: Bos taurus
Category: Metabolite Pathway / Metabolic
Propagated by homology from SMP0437696

Description:
Cardiolipin (CL) is an important component of the inner mitochondrial membrane where it constitutes about 20% of the total lipid composition. It is essential for the optimal function of numerous enzymes that are involved in mitochondrial energy metabolism (Wikipedia). Cardiolipin biosynthesis occurs mainly in the mitochondria, but there also exists an alternative synthesis route for CDP-diacylglycerol that takes place in the endoplasmic reticulum. This second route may supplement this pathway. All membrane-localized enzymes are coloured dark green in the image. First, dihydroxyacetone phosphate (or glycerone phosphate) from glycolysis is used by the cytosolic enzyme glycerol-3-phosphate dehydrogenase [NAD(+)] to synthesize sn-glycerol 3-phosphate. Second, the mitochondrial outer membrane enzyme glycerol-3-phosphate acyltransferase esterifies an acyl-group to the sn-1 position of sn-glycerol 3-phosphate to form 1-acyl-sn-glycerol 3-phosphate (lysophosphatidic acid or LPA). Third, the enzyme 1-acyl-sn-glycerol-3-phosphate acyltransferase converts LPA into phosphatidic acid (PA or 1,2-diacyl-sn-glycerol 3-phosphate) by esterifying an acyl-group to the sn-2 position of the glycerol backbone. PA is then transferred to the inner mitochondrial membrane to continue cardiolipin synthesis. Fourth, magnesium-dependent phosphatidate cytidylyltransferase catalyzes the conversion of PA into CDP-diacylglycerol. Fifth, CDP-diacylglycerol--glycerol-3-phosphate 3-phosphatidyltransferase synthesizes phosphatidylglycerophosphate (PGP). Sixth, phosphatidylglycerophosphatase and protein-tyrosine phosphatase dephosphorylates PGP to form phosphatidylglycerol (PG). Last, cardiolipin synthase catalyzes the synthesis of cardiolipin by transferring a phosphatidyl group from a second CDP-diacylglycerol to PG. It requires a divalent metal cation cofactor.

Proteins:
Glycerol-3-phosphate dehydrogenase [NAD(+)], cytoplasmic (GPD1, Q5EA88); Glycerol-3-phosphate dehydrogenase [NAD(+)], cytoplasmic (GPD1, Q2HJE6); Phosphatidate cytidylyltransferase 2 (CDS2, A0JNC1); CDP-diacylglycerol--glycerol-3-phosphate 3-phosphatidyltransferase, mitochondrial (PGS1, Q2KJ28); Glycerol-3-phosphate acyltransferase; 1-Acyl-sn-glycerol-3-phosphate acyltransferase epsilon; Phosphatidylglycerophosphatase and protein-tyrosine phosphatase 1; Cardiolipin synthase

Genes in the diagram:
GPAM, AGPAT4, PTPMT1, CRLS1

Metabolites:
Coenzyme A; Cytidine monophosphate; Cytidine triphosphate; Dihydroxyacetone phosphate; Glycerol 3-phosphate; Hydrogen Ion; Isohexadecanoyl-CoA; LysoPA(16:0/0:0); NAD; NADH; PG(16:0/16:0); Phosphate; Pyrophosphate; Water

Reactions among these elements:
1. Dihydroxyacetone phosphate + NADH => Glycerol 3-phosphate + NAD; catalysed by Glycerol-3-phosphate dehydrogenase [NAD(+)], cytoplasmic (GPD1)

References:
PMID 16305752, PMID 16276094, PMID 19393038